One subsystem of Generated from BioCyc Pathway/Genome Database (bernardnguyen/RetSynth), a genome-scale metabolic model of an organism or community that the file does not name: 3 reactions.

1. RXN-9754-CPD-10468/BETAINE/PROTON//CPD-10470/DIMETHYL-GLYCINE.53.
   2-hydroxy-4-methylthiobutanoate + glycine betaine + H+ => dimethylsulfonio-2-hydroxybutanoate + dimethylglycine  (CCO-CYTOSOL)

2. RXN-9755
   dimethylsulfonio-2-hydroxybutanoate + H2O + 2 an oxidized electron acceptor => dimethylsulfoniopropanoate + CO2 + 2 a reduced electron acceptor  (CCO-CYTOSOL)

3. RXN-9753
   2-oxo-4-methylthiobutanoate + a reduced electron acceptor => 2-hydroxy-4-methylthiobutanoate + an oxidized electron acceptor  (CCO-CYTOSOL)

Subsystem: dimethylsulfoniopropanoate biosynthesis III (algae and phytoplankton)